One subsystem of GCA_029023865.1 (dienerlab/2026_strain_course), a genome-scale metabolic model of an organism or community that the file does not name: 28 reactions and 12 genes.

1. Ethanol:NAD+ oxidoreductase, EC 1.1.1.1
   NAD + Ethanol ⇌ H+ + NADH + Acetaldehyde  (cytosol)
   Genes: CP118969_1_2380 or CP118969_1_583
   KEGG R00754; MetaNetX MNXR95725

2. (2R,3S)-3-methylmalate:NAD+ oxidoreductase, EC 1.1.1.85
   NAD + D-erythro-3-Methylmalate → CO2 + NADH + 2-Oxobutyrate  (cytosol)
   Genes: CP118969_1_1217
   KEGG R00994; MetaNetX MNXR106779

3. Glycerol:NAD+ oxidoreductase, EC 1.1.1.1
   NAD + Glycerol ⇌ H+ + NADH + D-Glyceraldehyde  (cytosol)
   Genes: CP118969_1_1244 or CP118969_1_2198 or CP118969_1_2380 or CP118969_1_268 or CP118969_1_339 or CP118969_1_506 or CP118969_1_583
   KEGG R01036; MetaNetX MNXR95709

4. acetyl-CoA:3-methyl-2-oxobutanoate C-acetyltransferase (thioester-hydrolysing, carboxymethyl-forming), EC 2.3.3.13
   H2O + Acetyl-CoA + 3-Methyl-2-oxobutanoate → H+ + CoA + 2-Isopropylmalate  (cytosol)
   Genes: CP118969_1_1216
   KEGG R01213; MetaNetX MNXR100879

5. 2-Isopropylmalate hydro-lyase, EC 4.2.1.33
   2-Isopropylmalate ⇌ H2O + 2-Isopropylmaleate  (cytosol)
   Genes: CP118969_1_1218 and CP118969_1_1219
   KEGG R03968; MetaNetX MNXR100826

6. 3-Isopropylmalate hydro-lyase, EC 4.2.1.33
   3-Isopropylmalate ⇌ H2O + 2-Isopropylmaleate  (cytosol)
   Genes: CP118969_1_1218 and CP118969_1_1219
   KEGG R04001; MetaNetX MNXR100827

7. 3-isopropylmalate dehydratase, EC 4.2.1.33
   2-Isopropylmalate ⇌ 3-Isopropylmalate  (cytosol)
   Genes: CP118969_1_1218 and CP118969_1_1219
   KEGG R10170; MetaNetX MNXR113536

8. 3-Isopropylmalate:NAD+ oxidoreductase, EC 1.1.1.85
   NAD + 3-Isopropylmalate ⇌ H+ + NADH + 2-isopropyl-3-oxosuccinate  (cytosol)
   Genes: CP118969_1_1217
   KEGG R04426; MetaNetX MNXR100878

9. 2-Oxo-4-methyl-3-carboxypentanoate decarboxylation, EC 1.1.1.85
   H+ + 2-isopropyl-3-oxosuccinate → CO2 + 4MOP  (cytosol)
   KEGG R01652; MetaNetX MNXR102180

10. 4-Methyl-2-oxopentanoate decarboxylase, EC 4.1.1.72
   H+ + 4MOP → CO2 + 3-Methylbutanal  (cytosol)
   Genes: CP118969_1_1395
   MetaNetX MNXR95033

11. 3-Methylbutanol:NAD(P) oxidoreductase, EC 1.1.1.1
   NAD + Isoamyl alcohol ⇌ H+ + NADH + 3-Methylbutanal  (cytosol)
   Genes: CP118969_1_2380 or CP118969_1_583
   MetaNetX MNXR95720

12. 3-isopropylmalate dehydrogenase, EC 1.1.1.85
   NAD + 3-Isopropylmalate → CO2 + NADH + 4MOP  (cytosol)
   Genes: CP118969_1_1217
   KEGG R10052; MetaNetX MNXR113436

13. Retinol:NAD+ oxidoreductase, EC 1.1.1.1
   NAD + Retinol ⇌ H+ + NADH + Retinal  (cytosol)
   Genes: CP118969_1_2380 or CP118969_1_583
   KEGG R02124; MetaNetX MNXR103439

14. (R)-Mevalonate:NAD+ oxidoreductase, EC 1.1.1.1
   NADH + Mevaldate → NAD + Mevalonic acid  (cytosol)
   Genes: CP118969_1_2380 or CP118969_1_583
   KEGG R02246; MetaNetX MNXR107403

15. Propane-1,3-diol:NAD+ 1-oxidoreductase, EC 1.1.1.1
   H+ + NADH + Propanal ⇌ NAD + Optal  (cytosol)
   Genes: CP118969_1_2380 or CP118969_1_583
   KEGG R02377; MetaNetX MNXR95727

16. Phenylethylalcohol:NAD+ oxidoreductase, EC 1.1.1.1
   NAD + 2-phenylethanol ⇌ H+ + NADH + alpha-Tolualdehyde  (cytosol)
   Genes: CP118969_1_2380 or CP118969_1_583
   KEGG R02611; MetaNetX MNXR95722

17. (3S)-3-Methyl-2-oxopentanoate carboxy-lyase, EC 4.1.1.72
   H+ + 3MOP → CO2 + 2-Methylbutanal  (cytosol)
   Genes: CP118969_1_1395
   KEGG R03894; MetaNetX MNXR94925

18. 4-Hydroxyphenylethanol:NAD+ oxidoreductase, EC 1.1.1.1
   NAD + Tyrosol ⇌ H+ + NADH + 4-Hydroxyphenylacetaldehyde  (cytosol)
   Genes: CP118969_1_2380 or CP118969_1_583
   KEGG R04304; MetaNetX MNXR108795

19. rxn03282, EC 1.1.1.1
   NAD + 5beta-Cholestane-3alpha,7alpha,26-triol ⇌ H+ + NADH + 3alpha,7alpha-Dihydroxy-5beta-cholestan-26-al  (cytosol)
   Genes: CP118969_1_2380 or CP118969_1_583
   KEGG R04805; MetaNetX MNXR109129

20. 3,4-Dihydroxyphenylethyleneglycol:NAD+ oxidoreductase, EC 1.1.1.1
   NAD + 3,4-Dihydroxyphenylethyleneglycol ⇌ H+ + NADH + 3,4-Dihydroxymandelaldehyde  (cytosol)
   Genes: CP118969_1_2380 or CP118969_1_583
   KEGG R04880; MetaNetX MNXR94833

21. 1-hydroxymethylnaphthalene:NAD+ oxidoreductase, EC 1.1.1.1
   NAD + 1-Naphthalenemethanol ⇌ H+ + NADH + 1-Naphthaldehyde  (cytosol)
   Genes: CP118969_1_2380 or CP118969_1_583
   KEGG R06917; MetaNetX MNXR110642

22. (2-naphthyl)methanol:NAD+ oxidoreductase, EC 1.1.1.1
   NAD + (2-Naphthyl)methanol ⇌ H+ + NADH + 2-Naphthaldehyde  (cytosol)
   Genes: CP118969_1_2380 or CP118969_1_583
   KEGG R06927; MetaNetX MNXR110652

23. Trichloroethanol:NAD+ oxidoreductase, EC 1.1.1.1
   H+ + NADH + Chloral hydrate → H2O + NAD + Trichloroethanol  (cytosol)
   Genes: CP118969_1_2380 or CP118969_1_583
   KEGG R07105; MetaNetX MNXR110813

24. alcophosphamide:NAD+ oxidoreductase, EC 1.1.1.1
   H+ + NADH + Aldophosphamide ⇌ NAD + Alcophosphamide  (cytosol)
   Genes: CP118969_1_2380 or CP118969_1_583
   KEGG R08281; MetaNetX MNXR111836

25. 2-phenyl-1,3-propanediol monocarbamate:NAD+ oxidoreductase, EC 1.1.1.1
   NAD + 2-Phenyl-1,3-propanediol monocarbamate ⇌ H+ + NADH + 3-Carbamoyl-2-phenylpropionaldehyde  (cytosol)
   Genes: CP118969_1_2380 or CP118969_1_583
   KEGG R08306; MetaNetX MNXR111858

26. 4-hydroxy-5-phenyltetrahydro-1,3-oxazin-2-one:NAD+ oxidoreductase, EC 1.1.1.1
   NAD + 4-Hydroxy-5-phenyltetrahydro-1,3-oxazin-2-one ⇌ H+ + NADH + 5-Phenyl-1,3-oxazinane-2,4-dione  (cytosol)
   Genes: CP118969_1_2380 or CP118969_1_583
   KEGG R08310; MetaNetX MNXR111862

27. trans-3-Chloro-2-propene-1-ol:NAD+ oxidoreductase, EC 1.1.1.1
   NAD + trans-3-Chloro-2-propene-1-ol ⇌ H+ + NADH + 3-Chloroallyl aldehyde  (cytosol)
   Genes: CP118969_1_2380 or CP118969_1_583
   KEGG R05233; MetaNetX MNXR109409

28. cis-3-Chloro-2-propene-1-ol:NAD+ oxidoreductase, EC 1.1.1.1
   NAD + cis-3-Chloro-2-propene-1-ol ⇌ H+ + NADH + cis-3-Chloroallyl aldehyde  (cytosol)
   Genes: CP118969_1_2380 or CP118969_1_583
   KEGG R05234; MetaNetX MNXR109410

Subsystem: 3-methylbutanol biosynthesis (engineered)